Citric Acid Cycle in Bacillus subtilis subsp. subtilis str. 168
Subsystem of fll2_transposed_filled_constrained (YahyaFarooqi/AntiGEM), a genome-scale metabolic model of Bacillus subtilis subsp. subtilis str. 168. It holds 5 reactions and 10 genes.
The model file names no subsystems; reactions are grouped by the subsystem or pathway that their identifiers have in BiGG, VMH, KEGG or MetaCyc, so a group may be only a fragment of its pathway.

reaction | equation | compartment | EC | gene rule | PMID
AKGDH: 2-Oxogluterate dehydrogenase | 2-Oxoglutarate + Coenzyme A + Nicotinamide adenine dinucleotide => CO2 + Nicotinamide adenine dinucleotide - reduced + Succinyl-CoA | cytosol | 1.2.1.52, 2.3.1.61, 1.8.1.4, 1.2.4.2 | odhA [BSU19370] and odhB [BSU19360] and pdhD [BSU14610] | -
SUCOAS: Succinyl-CoA synthetase (ADP-forming) | ADP + Phosphate + Succinyl-CoA => ATP + Coenzyme A + Succinate | cytosol | 6.2.1.5 | sucC [BSU16090] and sucD [BSU16100] | -
SUCD1: Succinate dehydrogenase | Flavin adenine dinucleotide oxidized + Succinate => Flavin adenine dinucleotide reduced + Fumarate | cytosol | 1.3.5.1 | sdhC [BSU28450] and sdhA [BSU28440] and sdhB [BSU28430] | -
FUM: Fumarase | Fumarate + H2O => L-Malate | cytosol | 4.2.1.2 | fumC [BSU33040] | -
MDH: Malate dehydrogenase | L-Malate + Nicotinamide adenine dinucleotide => H+ + Nicotinamide adenine dinucleotide - reduced + Oxaloacetate | cytosol | 1.1.1.37, 1.1.1.299 | mdh [BSU29120] | -

Genes: odhA, odhB, pdhD, fumC, mdh, sdhC, sdhA, sdhB, sucC, sucD